adenine salvage in an organism or community that the file does not name
Subsystem of SRR22360819_bin.13 (ParkinsonLab/Chicken_microbiome), a genome-scale metabolic model of an organism or community that the file does not name. It holds 10 reactions and 2 genes.

1. Adenine aminohydrolase (rxn00926_c0), EC 3.5.4.2
   H2O + H+ + Adenine → NH3 + HYXN  (cytosol)
   Genes: k141_34233_5746_4046

2. IMP:diphosphate phospho-D-ribosyltransferase (rxn00836_c0), EC 2.4.2.8
   PRPP + HYXN → H+ + PPi + IMP  (cytosol)
   Genes: k141_14932_27848_27315

3. AMP:diphosphate phospho-D-ribosyltransferase (rxn00139_c0), EC 2.4.2.8
   PRPP + Adenine → H+ + AMP + PPi  (cytosol)
   Genes: k141_14932_27848_27315

4. GMP:diphosphate 5-phospho-alpha-D-ribosyltransferase (rxn00915_c0), EC 2.4.2.8
   PRPP + Guanine → H+ + PPi + GMP  (cytosol)
   Genes: k141_14932_27848_27315

5. XMP:pyrophosphate phosphoribosyltransferase (rxn01544_c0), EC 2.4.2.8
   PRPP + XAN → H+ + PPi + XMP  (cytosol)
   Genes: k141_14932_27848_27315

6. 1-(5'-Phosphoribosyl)-5-amino-4-imidazolecarboxamide:pyrophosphate phosphoribosyltransferase (rxn03039_c0), EC 2.4.2.7
   PRPP + 5-Amino-4-imidazolecarboxyamide → H+ + PPi + AICAR  (cytosol)

7. adenine phosphoribosyltransferase (rxn12778_c0), EC 2.4.2.7
   H+ + PPi + AICAR ⇌ PRPP + C04051  (cytosol)

8. 6-thioinosine 5'-monophosphate:diphosphate phospho-D-ribosyltransferase (rxn11765_c0), EC 2.4.2.8
   PRPP + Mercaptopurine ⇌ PPi + 6-Thioinosine 5'-monophosphate  (cytosol)
   Genes: k141_14932_27848_27315

9. 6-methylthiopurine 5'-monophosphate ribonucleotide:diphosphate phospho-D-ribosyltransferase (rxn11766_c0), EC 2.4.2.8
   PRPP + 6-Methylmercaptopurine → PPi + 6-Methylthioinosine-5'-monophosphate  (cytosol)
   Genes: k141_14932_27848_27315

10. 6-thioguanosine monophosphate:diphosphate phospho-D-ribosyltransferase (rxn11773_c0), EC 2.4.2.8
   PRPP + Thioguanine ⇌ PPi + 6-Thioguanosine monophosphate  (cytosol)
   Genes: k141_14932_27848_27315

Genes: k141_14932_27848_27315, k141_34233_5746_4046